One subsystem of KBase model GCF_000014205.1, a genome-scale metabolic model of Streptococcus sanguinis SK36: 8 reactions and 6 genes.
The model file names no subsystems; reactions are grouped by the subsystem or pathway that their identifiers have in BiGG, VMH, KEGG or MetaCyc, so a group may be only a fragment of its pathway.

reaction | equation | compartment | EC | gene rule | PMID
acetyl-CoA:3-methyl-2-oxobutanoate C-acetyltransferase (thioester-hydrolysing, carboxymethyl-forming) | H2O + Acetyl-CoA + 3-Methyl-2-oxobutanoate -> CoA + H+ + 2-Isopropylmalate | cytosol | 2.3.3.13, 4.1.3.12 | SSA_0975 | -
2-Isopropylmalate hydro-lyase | 2-Isopropylmalate <-> H2O + 2-Isopropylmaleate | cytosol | 4.2.1.33 | SSA_0981 or SSA_0980 or (SSA_0980 and SSA_0981) | -
3-Isopropylmalate hydro-lyase | 3-Isopropylmalate <-> H2O + 2-Isopropylmaleate | cytosol | 4.2.1.33 | SSA_0981 or SSA_0980 or (SSA_0980 and SSA_0981) | -
(S)-2-Aceto-2-hydroxybutanoate:NADP+ oxidoreductase (isomerizing) | 2-Aceto-2-hydroxybutanoate <-> (R)-3-Hydroxy-3-methyl-2-oxopentanoate | cytosol | 1.1.1.86, 5.4.99.3 | SSA_1968 | -
(R)-2,3-Dihydroxy-3-methylpentanoate:NADP+ oxidoreductase (isomerizing) | NADP + 2,3-Dihydroxy-3-methylvalerate <-> NADPH + H+ + (R)-3-Hydroxy-3-methyl-2-oxopentanoate | cytosol | 1.1.1.86 | SSA_1968 | -
3-Isopropylmalate:NAD+ oxidoreductase | NAD + 3-Isopropylmalate <-> NADH + H+ + 2-isopropyl-3-oxosuccinate | cytosol | 1.1.1.85 | SSA_0977 | -
(R)-2,3-Dihydroxy-3-methylpentanoate hydro-lyase | 2,3-Dihydroxy-3-methylvalerate -> H2O + 3MOP | cytosol | 4.2.1.9 | SSA_2286 | -
(R)-2,3-Dihydroxy-3-methylbutanoate:NADP+ oxidoreductase (isomerizing) | NADP + 2,3-Dihydroxy-isovalerate <-> NADPH + H+ + 2-Oxo-3-hydroxyisovalerate | cytosol | 1.1.1.86 | SSA_1968 | -

Genes: SSA_0975, SSA_1968, SSA_0981, SSA_0980, SSA_0977, SSA_2286

Subsystem: Valine, leucine and isoleucine biosynthesis